filtered-Reactions.tbl (DriesClose/Validation-PaRMMoSaHN): C4 photosynthetic carbon assimilation cycle, PEPCK type
Organism: an organism or community that the file does not name
8 reactions and 3 genes.

- 2-Oxoglutarate + L-Alanine <-> Pyruvate + L-Glutamate in the cytosol. L-Alanine:2-oxoglutarate aminotransferase (EC 2.6.1.2), encoded by MAHDIM_01400.
- 2-Oxoglutarate + L-Aspartate <-> L-Glutamate + Oxaloacetate in the cytosol. L-Aspartate:2-oxoglutarate aminotransferase (EC 2.6.1.1), encoded by MAHDIM_00625 or MAHDIM_01400 or MAHDIM_10410.
- 2-Oxoglutarate + L-Phenylalanine <-> L-Glutamate + Phenylpyruvate in the cytosol. L-Phenylalanine:2-oxoglutarate aminotransferase (EC 2.6.1.1, 2.6.1.57, 2.6.1.27), encoded by MAHDIM_00625 or MAHDIM_01400 or MAHDIM_10410.
- 2-Oxoglutarate + L-Tyrosine <-> L-Glutamate + p-hydroxyphenylpyruvate in the cytosol. L-Tyrosine:2-oxoglutarate aminotransferase (EC 2.6.1.1), encoded by MAHDIM_00625 or MAHDIM_01400 or MAHDIM_10410.
- 2-Oxoglutarate + L-Cysteine <-> L-Glutamate + Mercaptopyruvate in the cytosol. L-Cysteine:2-oxoglutarate aminotransferase (EC 2.6.1.1), encoded by MAHDIM_00625 or MAHDIM_01400 or MAHDIM_10410.
- 2-Oxoglutarate + L-Cysteate <-> L-Glutamate + 3-Sulfopyruvate in the cytosol. L-Cysteate:2-oxoglutarate aminotransferase (EC 2.6.1.1), encoded by MAHDIM_00625 or MAHDIM_01400 or MAHDIM_10410.
- 2-Oxoglutarate + 3-Sulfinoalanine <-> L-Glutamate + 3-Sulfinopyruvate in the cytosol. 3-Sulfino-L-alanine:2-oxoglutarate aminotransferase (EC 2.6.1.1), encoded by MAHDIM_00625 or MAHDIM_01400 or MAHDIM_10410.
- 2-Oxoglutarate + (2S,4R)-2-amino-4-hydroxypentanedioate <-> L-Glutamate + (2R)-2-hydroxy-4-oxopentanedioate in the cytosol. L-erythro-4-Hydroxyglutamate:2-oxoglutarate aminotransferase (EC 2.6.1.1), encoded by MAHDIM_00625 or MAHDIM_01400 or MAHDIM_10410.